Histidine metabolism in Yersinia enterocolitica serotype O:8 / biotype 1B (strain 8081)
Subsystem of Path2Models BMID000000141008, a genome-scale metabolic model of Yersinia enterocolitica serotype O:8 / biotype 1B (strain 8081). It holds 17 reactions and 16 genes.
The model assigns no subsystems; reactions are grouped by the KEGG pathway of their KEGG reaction, so a group may be only a fragment of its pathway. Arrows are two-way because the pipeline did not curate directions.

1. 4-imidazolone-5-propanoate amidohydrolase (MNXR55662_i), EC 3.5.2.7
   H(+) + H2O + 4-Imidazolone-5-propanoate <-> H(+) + N-formimidoyl-L-glutamate(1-)  (intracellular)
   Genes: YE2461

2. N-Formimino-L-glutamate iminohydrolase (MNXR2274_i), EC 3.5.3.13
   H2O + N-formimidoyl-L-glutamate(1-) <-> N-formyl-L-glutamate(2-) + NH4(+)  (intracellular)
   Genes: YE2459

3. L-histidine ammonia-lyase (urocanate-forming) (MNXR2963_i), EC 4.3.1.3
   NH4(+) + trans-urocanate <-> L-histidine zwitterion  (intracellular)
   Genes: YE4094

4. L-histidinal:NAD+ oxidoreductase (MNXR59227_i), EC 1.1.1.23
   H2O + L-histidinal + NAD(+) <-> 2 H(+) + NADH(2-) + L-histidine zwitterion  (intracellular)
   Genes: YE2766

5. S-adenosyl-L-methionine:L-histidine N-methyltransferase (MNXR790_i), EC 2.1.1.-
   H(+) + S-adenosyl-L-homocysteine + N(pros)-methyl-L-histidine <-> L-histidine zwitterion + S-adenosyl-L-methionine  (intracellular)
   Genes: YE0894 or YE2520

6. L-Histidinol:NAD+ oxidoreductase (MNXR58251_i), EC 1.1.1.23
   H(+) + NADH(2-) + L-histidinal <-> L-histidinol(1+) + NAD(+)  (intracellular)
   Genes: YE2766

7. L-Histidinol-phosphate phosphohydrolase (MNXR2969_i), EC 3.1.3.15
   L-histidinol(1+) + phosphate <-> L-histidinol phosphate(1-) + H2O  (intracellular)
   Genes: YE2768

8. 5-Amino-2-oxopentanoate:2-oxoglutarate aminotransferase (MNXR31722_i), EC 2.6.1.9
   3-(imidazol-4-yl)-2-oxopropyl phosphate(2-) + L-glutamate <-> L-histidinol phosphate(1-) + 2-oxoglutarate  (intracellular)
   Genes: YE0799 or YE2767

9. N-Formimino-L-glutamate formiminohydrolase (MNXR33152_i), EC 3.5.3.8
   H2O + N-formimidoyl-L-glutamate(1-) <-> formamide + L-glutamate  (intracellular)
   Genes: YE2462

10. R04558 (MNXR31741_i), EC 2.4.2.-, 4.1.3.-
   H(+) + D-erythro-1-(imidazol-4-yl)glycerol 3-phosphate(2-) + 5-amino-1-(5-phospho-D-ribosyl)imidazole-4-carboxamide(2-) + L-glutamate <-> 5-[(5-phospho-1-deoxy-D-ribulos-1-ylimino)methylamino]-1-(5-phospho-D-ribosyl)imidazole-4-carboxamide + L-glutamine zwitterion  (intracellular)
   Genes: YE2771 or YE2769

11. N-(5'-Phospho-D-ribosylformimino)-5-amino-1- (5''-phospho-D-ribosyl)-4-imidazolecarboxamide ketol-isomerase (MNXR4439_i), EC 5.3.1.16
   1-(5-phospho-D-ribosyl)-5-[(5-phospho-D-ribosylamino)methylideneamino]imidazole-4-carboxamide(4-) <-> 5-[(5-phospho-1-deoxy-D-ribulos-1-ylimino)methylamino]-1-(5-phospho-D-ribosyl)imidazole-4-carboxamide  (intracellular)
   Genes: YE2770

12. 5-Formiminotetrahydrofolate:L-glutamate N-formiminotransferase (MNXR32839_i), EC 2.1.2.5, 4.3.1.4
   L-glutamate + 5-formimidoyltetrahydrofolate(2-) <-> N-formimidoyl-L-glutamate(1-) + (6S)-5,6,7,8-tetrahydrofolate  (intracellular)
   Genes: YE2462

13. 4,5-Dihydro-4-oxo-5-imidazolepropanoate hydro-lyase (MNXR56038_i), EC 4.2.1.49
   H(+) + 4-Imidazolone-5-propanoate <-> H(+) + H2O + trans-urocanate  (intracellular)
   Genes: YE4095

14. 1-(5-phospho-D-ribosyl)-ATP:diphosphate phospho-alpha-D-ribosyl-transferase (MNXR55088_i), EC 2.4.2.17
   ATP + 5-phosphoribosyl diphosphate <-> diphosphate(3-) + 1-(5-phospho-D-ribosyl)-ATP  (intracellular)
   Genes: YE2765

15. Phosphoribosyl-ATP pyrophosphohydrolase (MNXR4426_i), EC 3.6.1.31
   H(+) + diphosphate(3-) + 1-(5-phosphoribosyl)-5'-AMP <-> 1-(5-phospho-D-ribosyl)-ATP + H2O  (intracellular)
   Genes: YE2772

16. D-erythro-1-(Imidazol-4-yl)glycerol 3-phosphate hydro-lyase (MNXR3090_i), EC 4.2.1.19
   3-(imidazol-4-yl)-2-oxopropyl phosphate(2-) + H2O <-> D-erythro-1-(imidazol-4-yl)glycerol 3-phosphate(2-)  (intracellular)
   Genes: YE2768

17. 1-(5-phospho-D-ribosyl)-AMP 1,6-hydrolase (MNXR4424_i), EC 3.5.4.19
   1-(5-phospho-D-ribosyl)-5-[(5-phospho-D-ribosylamino)methylideneamino]imidazole-4-carboxamide(4-) <-> 1-(5-phosphoribosyl)-5'-AMP + H2O  (intracellular)
   Genes: YE2772